Cardiolipin Biosynthesis CL(i-12:0/a-13:0/i-20:0/23:0) (SMP0408460)

Organism: Mus musculus
Category: Metabolite Pathway / Metabolic

Reactions among these elements:
1. Dihydroxyacetone phosphate + NADH => Glycerol 3-phosphate + NAD; catalyst: Glycerol-3-phosphate dehydrogenase [NAD(+)], cytoplasmic (Gpd1)
2. Isododecanoyl-CoA + Glycerol 3-phosphate => Coenzyme A + LysoPA(i-12:0/0:0); catalyst: Glycerol-3-phosphate acyltransferase
3. LysoPA(i-12:0/0:0) + Anteisotridecanoyl-CoA => PA(i-12:0/a-13:0) + Coenzyme A; catalyst: 1-Acyl-sn-glycerol-3-phosphate acyltransferase epsilon
4. Cytidine triphosphate + PA(i-12:0/a-13:0) => Pyrophosphate + CDP-DG(i-12:0/a-13:0); catalyst: Phosphatidate cytidylyltransferase 2
5. CDP-DG(i-12:0/a-13:0) + Glycerol 3-phosphate => PGP(i-12:0/a-13:0) + Cytidine monophosphate; catalyst: CDP-diacylglycerol--glycerol-3-phosphate 3-phosphatidyltransferase, mitochondrial

Proteins:
Glycerol-3-phosphate dehydrogenase [NAD(+)], cytoplasmic (Gpd1, P13707); Glycerol-3-phosphate dehydrogenase [NAD(+)], cytoplasmic (Gpd1, Q5DTS5); 1-Acyl-sn-glycerol-3-phosphate acyltransferase epsilon (Agpat5, Q9D1E8); 1-acyl-sn-glycerol-3-phosphate acyltransferase epsilon (Agpat5, Q8CGN6); Phosphatidate cytidylyltransferase 2 (Cds2, Q99L43); Phosphatidate cytidylyltransferase 2 (Cds2, Q6NSU1); CDP-diacylglycerol--glycerol-3-phosphate 3-phosphatidyltransferase, mitochondrial (Pgs1, Q8BHF7); CDP-diacylglycerol--glycerol-3-phosphate 3-phosphatidyltransferase, mitochondrial (Pgs1, Q8R4R7); Phosphatidylglycerophosphatase and protein-tyrosine phosphatase 1 (Ptpmt1, Q66GT5); Phosphatidylglycerophosphatase and protein-tyrosine phosphatase 1 (Ptpmt1, Q9D622); Glycerol-3-phosphate acyltransferase; Cardiolipin synthase

Genes in the diagram:
Gpam, Crls1

Metabolites:
Anteisotridecanoyl-CoA; CDP-DG(i-12:0/a-13:0); Coenzyme A; Cytidine monophosphate; Cytidine triphosphate; Dihydroxyacetone phosphate; Glycerol 3-phosphate; Hydrogen Ion; Isododecanoyl-CoA; LysoPA(i-12:0/0:0); NAD; NADH; PA(i-12:0/a-13:0); PG(16:0/16:0); PGP(i-12:0/a-13:0); Phosphate; Pyrophosphate; Water

Summary:
Cardiolipin (CL) is an important component of the inner mitochondrial membrane where it constitutes about 20% of the total lipid composition. It is essential for the optimal function of numerous enzymes that are involved in mitochondrial energy metabolism (Wikipedia). Cardiolipin biosynthesis occurs mainly in the mitochondria, but there also exists an alternative synthesis route for CDP-diacylglycerol that takes place in the endoplasmic reticulum. This second route may supplement this pathway. All membrane-localized enzymes are coloured dark green in the image. First, dihydroxyacetone phosphate (or glycerone phosphate) from glycolysis is used by the cytosolic enzyme glycerol-3-phosphate dehydrogenase [NAD(+)] to synthesize sn-glycerol 3-phosphate. Second, the mitochondrial outer membrane enzyme glycerol-3-phosphate acyltransferase esterifies an acyl-group to the sn-1 position of sn-glycerol 3-phosphate to form 1-acyl-sn-glycerol 3-phosphate (lysophosphatidic acid or LPA). Third, the enzyme 1-acyl-sn-glycerol-3-phosphate acyltransferase converts LPA into phosphatidic acid (PA or 1,2-diacyl-sn-glycerol 3-phosphate) by esterifying an acyl-group to the sn-2 position of the glycerol backbone. PA is then transferred to the inner mitochondrial membrane to continue cardiolipin synthesis. Fourth, magnesium-dependent phosphatidate cytidylyltransferase catalyzes the conversion of PA into CDP-diacylglycerol. Fifth, CDP-diacylglycerol--glycerol-3-phosphate 3-phosphatidyltransferase synthesizes phosphatidylglycerophosphate (PGP). Sixth, phosphatidylglycerophosphatase and protein-tyrosine phosphatase dephosphorylates PGP to form phosphatidylglycerol (PG). Last, cardiolipin synthase catalyzes the synthesis of cardiolipin by transferring a phosphatidyl group from a second CDP-diacylglycerol to PG. It requires a divalent metal cation cofactor.

References:
PMID 3027100, PMID 3755721, PMID 3015943, PMID 1721057, PMID 16682971, PMID 16141072